Purine synthesis in an organism or community that the file does not name
Subsystem of Leaf129 (apachecolab/GEM-Generation-Pipeline), a genome-scale metabolic model of an organism or community that the file does not name. It holds 12 reactions and 8 genes.

reaction | equation | compartment | EC | gene rule | PMID
ADSL1r: Adenylsuccinate lyase | N6-(1,2-Dicarboxyethyl)-AMP ⇌ AMP + Fumarate | cytosol | 4.3.2.2 | WP_056842491.1 | -
ADSL2r: Adenylosuccinate lyase | (S)-2-[5-Amino-1-(5-phospho-D-ribosyl)imidazole-4-carboxamido]succinate ⇌ 5-Amino-1-(5-Phospho-D-ribosyl)imidazole-4-carboxamide + Fumarate | cytosol | 4.3.2.2 | WP_056842491.1 | -
AICART: Phosphoribosylaminoimidazolecarboxamide formyltransferase | 10-Formyltetrahydrofolate + 5-Amino-1-(5-Phospho-D-ribosyl)imidazole-4-carboxamide ⇌ 5-Formamido-1-(5-phospho-D-ribosyl)imidazole-4-carboxamide + 5,6,7,8-Tetrahydrofolate | cytosol | 2.1.2.3 | WP_049861978.1 | -
IMPC: IMP cyclohydrolase | H_2O + IMP ⇌ 5-Formamido-1-(5-phospho-D-ribosyl)imidazole-4-carboxamide | cytosol | 2.1.2.3, 3.5.4.10 | WP_049861978.1 | -
GARFT: Phosphoribosylglycinamide formyltransferase | 10-Formyltetrahydrofolate + N1-(5-Phospho-D-ribosyl)glycinamide ⇌ N2-Formyl-N1-(5-phospho-D-ribosyl)glycinamide + H+ + 5,6,7,8-Tetrahydrofolate | cytosol | 2.1.2.2 | WP_056843137.1 | -
PRFGS: Phosphoribosylformylglycinamidine synthase | ATP + N2-Formyl-N1-(5-phospho-D-ribosyl)glycinamide + L-Glutamine + H_2O → ADP + 2-(Formamido)-N1-(5-phospho-D-ribosyl)acetamidine + L-Glutamate + 2 H+ + Phosphate | cytosol | 6.3.5.3 | WP_056844199.1 | -
PRAIS: Phosphoribosylaminoimidazole synthase | ATP + 2-(Formamido)-N1-(5-phospho-D-ribosyl)acetamidine → ADP + 5-amino-1-(5-phospho-D-ribosyl)imidazole + H+ + Phosphate | cytosol | 6.3.3.1 | WP_056843136.1 | -
AIRCr: Phosphoribosylaminoimidazole carboxylase | 5-amino-1-(5-phospho-D-ribosyl)imidazole + CO_2 ⇌ 5-amino-1-(5-phospho-D-ribosyl)imidazole-4-carboxylate + H+ | cytosol | 4.1.1.21 | - | -
PRASCSi: Phosphoribosylaminoimidazolesuccinocarboxamide synthase | 5-amino-1-(5-phospho-D-ribosyl)imidazole-4-carboxylate + L-Aspartate + ATP → (S)-2-[5-Amino-1-(5-phospho-D-ribosyl)imidazole-4-carboxamido]succinate + ADP + H+ + Phosphate | cytosol | 6.3.2.6 | - | -
GLUPRT: Glutamine phosphoribosyldiphosphate amidotransferase | L-Glutamine + H_2O + 5-Phospho-alpha-D-ribose 1-diphosphate → L-Glutamate + Diphosphate + 5-Phospho-beta-D-ribosylamine | cytosol | 2.4.2.14 | WP_056843788.1 | -
PPRGL: Phosphoribosylamine---glycine ligase | ATP + Glycine + 5-Phospho-beta-D-ribosylamine ⇌ ADP + N1-(5-Phospho-D-ribosyl)glycinamide + H+ + Phosphate | cytosol | 6.3.4.13 | WP_056844341.1 | -
GART: GAR transformylase-T | ATP + Formate + N1-(5-Phospho-D-ribosyl)glycinamide → ADP + N2-Formyl-N1-(5-phospho-D-ribosyl)glycinamide + H+ + Phosphate | cytosol | 2.1.2.- | WP_056844208.1 | -

Genes: WP_056842491.1, WP_049861978.1, WP_056843137.1, WP_056844208.1, WP_056843788.1, WP_056844341.1, WP_056843136.1, WP_056844199.1